Transport, vacuolar membrane in Yarrowia lipolytica
Subsystem of Genome-scale model of Yarrowia lipolytica W29 (yhong075-sketch/iyali26_gem), a genome-scale metabolic model of Yarrowia lipolytica. It holds 7 reactions.

1. H2O transport, cytoplasm-vacuolar membrane (R1653)
   H2O [cytoplasm] <=> H2O [vacuolar membrane]
   Rhea 29667, 29668; MetaNetX MNXR98641

2. phosphate transport, cytoplasm-vacuolar membrane (R1654)
   phosphate [cytoplasm] <=> phosphate [vacuolar membrane]
   Rhea 32823, 32824; MetaNetX MNXR146072

3. H+ transport, cytoplasm-vacuolar membrane (R1655)
   H+_p+1 [cytoplasm] <=> H+_p+1 [vacuolar membrane]
   MetaNetX MNXR02

4. ATP transport, cytoplasm-vacuolar membrane (R1656)
   ATP [cytoplasm] <=> ATP [vacuolar membrane]
   Rhea 75687, 75688; MetaNetX MNXR96140

5. ADP transport, cytoplasm-vacuolar membrane (R1657)
   ADP [cytoplasm] <=> ADP [vacuolar membrane]
   Rhea 75783, 75784; MetaNetX MNXR95484

6. carbon dioxide transport, cytoplasm-vacuolar membrane (R1658)
   CO2 [cytoplasm] <=> CO2 [vacuolar membrane]
   Rhea 74891, 74892; MetaNetX MNXR96810

7. 1-phosphatidyl-1D-myo-inositol 3,5-bisphosphate transport, vacuolar membrane-cytoplasm (R1783)
   1-phosphatidyl-1D-myo-inositol 3,5-bisphosphate [vacuolar membrane] <=> 1-phosphatidyl-1D-myo-inositol 3,5-bisphosphate [cytoplasm]